Terpenoid backbone biosynthesis - Bacillus sp. Man122
KEGG pathway bacm00900
Organism: Bacillus sp. Man122 (Prokaryotes > Bacteria > Bacilli > Bacillus)
Derived from the reference map by orthology, which does not show that the pathway is active here.
Only part of this genome's gene assignments is listed here.
Class: Metabolism > Metabolism of terpenoids and polyketides

Reactions:
- 1-Deoxy-D-xylulose 5-phosphate => 2-C-Methyl-D-erythritol 4-phosphate. 2-C-Methyl-D-erythritol 4-phosphate + NADP+ <=> 1-Deoxy-D-xylulose 5-phosphate + NADPH + H+ (R05688, EC 1.1.1.267). Catalysed by 1-deoxy-D-xylulose-5-phosphate reductoisomerase: dxr (MAK48_08925).
- 2-C-Methyl-D-erythritol 2,4-cyclodiphosphate => 1-Hydroxy-2-methyl-2-butenyl 4-diphosphate. 2-C-Methyl-D-erythritol 2,4-cyclodiphosphate + 2 Reduced ferredoxin <=> 1-Hydroxy-2-methyl-2-butenyl 4-diphosphate + H2O + 2 Oxidized ferredoxin (R08689, EC 1.17.7.1). Catalysed by (E)-4-hydroxy-3-methylbut-2-enyl-diphosphate synthase: ispG (MAK48_12735).
- 2-C-Methyl-D-erythritol 2,4-cyclodiphosphate => 1-Hydroxy-2-methyl-2-butenyl 4-diphosphate. 1-Hydroxy-2-methyl-2-butenyl 4-diphosphate + H2O + Oxidized flavodoxin <=> 2-C-Methyl-D-erythritol 2,4-cyclodiphosphate + Reduced flavodoxin (R10859, EC 1.17.7.3). Catalysed by (E)-4-hydroxy-3-methylbut-2-enyl-diphosphate synthase: ispG.
- trans,trans-Farnesyl diphosphate => all-trans-Heptaprenyl diphosphate. trans,trans-Farnesyl diphosphate + 4 Isopentenyl diphosphate <=> all-trans-Heptaprenyl diphosphate + 4 Diphosphate (R09247, EC 2.5.1.30). Catalysed by heptaprenyl diphosphate synthase component 1: hepS (MAK48_11545).

Modules complete in this genome:
- C5 isoprenoid biosynthesis, non-mevalonate pathway (M00096)
